One subsystem of . (ModelSEED/MicrobiomeNotebooks), a genome-scale metabolic model of Bacteroides sp. D2: 13 reactions and 9 genes.
The model file names no subsystems; reactions are grouped by the subsystem or pathway that their identifiers have in BiGG, VMH, KEGG or MetaCyc, so a group may be only a fragment of its pathway.

1. dimethyallyl diphosphate:NADP+ oxidoreductase, EC 1.17.1.2
   NADPH + H+ + 1-Hydroxy-2-methyl-2-butenyl 4-diphosphate → H2O + NADP + DMAPP  (cytosol)
   Genes: KJGNCK_26435

2. Isopentenyl-diphosphate delta3-delta2-isomerase, EC 5.3.3.2
   Isopentenyldiphosphate ⇌ DMAPP  (cytosol)
   Genes: KJGNCK_10305 or KJGNCK_11375

3. Dimethylallyl-diphosphate:isopentenyl-diphosphate, EC 2.5.1.1
   Isopentenyldiphosphate + DMAPP → Geranyldiphosphate + PPi + H+  (cytosol)

4. Geranyl-diphosphate:isopentenyl-diphosphate geranyltrans-transferase, EC 2.5.1.10
   Isopentenyldiphosphate + Geranyldiphosphate → PPi + H+ + Farnesyldiphosphate  (cytosol)

5. trans,trans-Farnesyl-diphosphate:isopentenyl-diphosphate farnesyltranstransferase, EC 2.5.1.29
   Isopentenyldiphosphate + Farnesyldiphosphate → PPi + H+ + Geranylgeranyl diphosphate  (cytosol)
   Genes: KJGNCK_26420

6. (2E,6E)-farnesyl-diphosphate:isopentenyl-diphosphate farnesyltranstransferase (adding 5 isopentenyl units), EC 2.5.1.90
   5 Isopentenyldiphosphate + Farnesyldiphosphate → 5 PPi + 5 H+ + Farnesylfarnesylgeraniol  (cytosol)
   Genes: KJGNCK_04550

7. 1-Deoxy-D-xylulose-5-phosphate isomeroreductase, EC 1.1.1.267
   NADP + 2-C-methyl-D-erythritol4-phosphate ⇌ NADPH + H+ + 1-deoxy-D-xylulose5-phosphate  (cytosol)
   Genes: KJGNCK_25910

8. 1-hydroxy-2-methyl-2-(E)-butenyl 4-diphosphate reductase (dmpp), EC 1.17.1.2
   NADH + H+ + 1-Hydroxy-2-methyl-2-butenyl 4-diphosphate → H2O + NAD + DMAPP  (cytosol)
   Genes: KJGNCK_26435 or KJGNCK_26435

9. isopentenyl-diphosphate:NAD+ oxidoreductase, EC 1.17.1.2
   NADH + H+ + 1-Hydroxy-2-methyl-2-butenyl 4-diphosphate → H2O + NAD + Isopentenyldiphosphate  (cytosol)
   Genes: KJGNCK_26435

10. CTP: 2-C-Methyl-D-erythritol 4-phosphate cytidylyltransferase, EC 2.7.7.60
   CTP + 2-C-methyl-D-erythritol4-phosphate → PPi + 4--cytidine5-diphospho-2-C-methyl-D-erythritol  (cytosol)
   Genes: KJGNCK_09965

11. ATP:4-(Cytidine 5'-diphospho)-2-C-methyl-D-erythritol 2-phosphotransferase, EC 2.7.1.148
   ATP + 4--cytidine5-diphospho-2-C-methyl-D-erythritol → ADP + H+ + 2-phospho-4--cytidine5-diphospho-2-C-methyl-D-erythritol  (cytosol)
   Genes: KJGNCK_21450

12. 2-Phospho-4-(cytidine 5'-diphospho)-2-C-methyl-D-erythritol CMP-lyase (cyclizing), EC 4.6.1.12
   2-phospho-4--cytidine5-diphospho-2-C-methyl-D-erythritol ⇌ CMP + 2-C-methyl-D-erythritol2-4-cyclodiphosphate  (cytosol)
   Genes: KJGNCK_09785

13. isopentenyl-diphosphate:NAD(P)+ oxidoreductase, EC 1.17.1.2
   NADPH + H+ + 1-Hydroxy-2-methyl-2-butenyl 4-diphosphate → H2O + NADP + Isopentenyldiphosphate  (cytosol)
   Genes: KJGNCK_26435 or KJGNCK_26435

Genes: KJGNCK_26435, KJGNCK_26420, KJGNCK_25910, KJGNCK_10305, KJGNCK_11375, KJGNCK_09785, KJGNCK_21450, KJGNCK_09965, KJGNCK_04550

Subsystem: Terpenoid backbone biosynthesis